One subsystem of blankName (saracardoso/Metabolic_Models), a genome-scale metabolic model of Homo sapiens: 118 reactions and 159 genes.

1. MAR03965, EC 3.6.1.23
   dUDP + H2O -> dUMP + H+ + Pi  (cytosol)
   Genes: DUT

2. MAR03968, EC 2.7.4.9
   ADP + dUDP <-> ATP + dUMP  (cytosol)
   Genes: DTYMK

3. MAR03966, EC 3.6.1.19
   ATP + H2O -> AMP + H+ + PPi  (mitochondria)
   Genes: ITPA

4. MAR03967, EC 2.7.4.14
   CDP + GDP <-> CMP + GTP  (cytosol)
   Genes: CMPK1

5. MAR03999, EC 3.6.1.5
   ADP + H2O -> AMP + H+ + Pi  (extracellular)
   Genes: ENTPD1 or ENTPD3 or ENTPD8
   Evidence: PMID 11278936 Closed in the default model.

6. MAR04024, EC 2.7.4.14, 2.7.4.25
   ADP + CDP <-> ATP + CMP  (cytosol)
   Genes: CMPK1
   Evidence: PMID 10462544, 11912132, 132087, 7581800, 8867780

7. MAR04026, EC 2.7.4.14
   ADP + CDP <-> ATP + CMP  (mitochondria)
   Genes: CMPK2
   Evidence: PMID 10462544, 11912132, 132087, 7581800, 8867780

8. MAR04054, EC 2.7.1.21
   ATP + thymidine -> ADP + dTMP + H+  (cytosol)
   Genes: TK1
   Evidence: PMID 1063125, 14519855, 3457791 Closed in the default model.

9. MAR04061, EC 3.6.1.39, 3.6.1.5
   H2O + UTP -> H+ + Pi + UDP  (extracellular)
   Genes: ENTPD1 or ENTPD3 or ENTPD8
   Evidence: PMID 15652174, 16752921, 17095758

10. MAR04083
   adenosine + ATP -> ADP + AMP + H+  (mitochondria)
   Genes: ADK or DCK

11. MAR04136, EC 3.6.5.1, 3.6.5.2, 3.6.5.3, 3.6.5.4, 3.6.5.5, 3.6.5.6
   GTP + H2O -> GDP + H+ + Pi  (extracellular)
   Genes: ENTPD2 or DNM2 or DNM1L or EEF1A2 or DNM1 or ENTPD1 or EFL1 or EEF1A1 or GFM2 or EEF2 or ENTPD3 or GFM1 or CANT1 or TUFM or ENTPD5 or ENTPD8 or ENTPD4 or ENTPD6 or DNM3
   Evidence: PMID 15652174, 16752921, 17095758

12. MAR04180, EC 2.7.1.48
   ATP + cytidine -> ADP + CMP + H+  (cytosol)
   Genes: UCK1 or UCK2 or UCKL1
   Evidence: PMID 132087, 64250 Closed in the default model.

13. MAR04185, EC 2.7.7.4
   ATP + H+ + sulfate -> adenylyl sulfate + PPi  (cytosol)
   Genes: PAPSS1 or PAPSS2
   Evidence: PMID 10679223 Closed in the default model.

14. MAR04186, EC 2.7.1.25
   adenylyl sulfate + ATP -> ADP + H+ + PAPS  (cytosol)
   Genes: PAPSS1 or PAPSS2
   Evidence: PMID 10679223, 11931637

15. MAR04342, EC 3.6.1.5, 3.6.1.6
   H2O + IDP -> H+ + IMP + Pi  (extracellular)
   Genes: ENTPD2 or ENTPD1 or ENTPD3 or CANT1 or ENTPD5 or ENTPD8 or ENTPD4 or ENTPD6
   Evidence: PMID 15652174, 16752921, 17095758 Closed in the default model.

16. MAR04344, EC 1.3.1.1
   5,6-Dihydrouracil + NAD+ <-> H+ + NADH + uracil  (cytosol)
   Evidence: PMID 1260500

17. MAR04680, EC 2.4.2.3
   2-deoxy-D-ribose-1-phosphate + uracil <-> deoxyuridine + Pi  (cytosol)
   Genes: UPP2 or UPP1
   Evidence: PMID 14038100, 14156740, 6198074, 7838140

18. MAR04641, EC 2.7.1.21
   ATP + deoxyuridine -> ADP + dUMP + H+  (cytosol)
   Genes: TK1
   Evidence: PMID 1063125, 16630572, 3457791 Closed in the default model.

19. MAR04483, EC 2.7.1.21
   ATP + thymidine -> ADP + dTMP + H+  (mitochondria)
   Genes: TK2
   Evidence: PMID 1063125, 14519855, 3457791

20. MAR04516, EC 3.6.1.12
   dCDP + H2O -> dCMP + H+ + Pi  (cytosol)
   Genes: DCTPP1
   Evidence: PMID 6121703

21. MAR04507, EC 3.5.4.12
   dCMP + H2O -> dUMP + NH3  (cytosol)
   Genes: DCTD
   Evidence: PMID 8448179

22. MAR08450, EC 2.7.4.14
   dCDP + dGDP <-> dCMP + dGTP  (cytosol)
   Genes: CMPK1

23. MAR08452, EC 2.7.4.14
   2 dCDP <-> dCMP + dCTP  (cytosol)
   Genes: CMPK1

24. MAR08454, EC 2.7.4.14
   dADP + dCDP <-> dATP + dCMP  (cytosol)
   Genes: CMPK1

25. MAR07160, EC 2.7.7.7
   0.3 dATP + 0.2 dCTP + 0.2 dGTP + 0.3 dTTP -> DNA + PPi  (cytosol)
   Genes: (POLE4 and POLE3) or (POLD1 and POLD3 and POLD2 and POLD4) or (POLA2 and POLA1) or (POLA2 and POLD1 and POLD3 and POLE2 and POLA1 and POLD2 and POLE4 and POLE3 and POLD4 and POLE) or REV3L or POLQ or POLB or POLI or RFC5 or TENT4A or POLK or POLM or POLN or MYBBP1A or POLG or POLL or POLH or POLG2

26. MAR07163, EC 3.1.11.2
   DNA + H2O -> 0.3 dAMP + 0.2 dCMP + 0.2 dGMP + 0.3 dTMP + H+  (cytosol)
   Genes: (RAD1 and RAD9A) or ATRIP or TREX2 or TREX1 Closed in the default model.

27. MAR08456, EC 2.7.4.14
   dCDP + UDP <-> dCMP + UTP  (cytosol)
   Genes: CMPK1

28. MAR08463, EC 2.7.4.14
   CDP + dCDP <-> CTP + dCMP  (cytosol)
   Genes: CMPK1

29. MAR07161, EC 2.7.7.6, 2.7.7.19, 2.7.7.52
   0.18 ATP + 0.3 CTP + 0.34 GTP + 0.18 UTP -> PPi + RNA  (cytosol)
   Genes: (POLR3G or POLR3GL) and (PAPOLA or PAPOLG or TENT2 or PAPOLB) and (TUT7 or TUT4 or TUT1) and POLR2J and POLR3B and POLR2B and POLR3E and POLR1H and POLR1A and POLR2E and POLRMT and POLR2F and POLR3H and POLR2C and POLR2I and MTPAP and POLR1B and POLR3F and POLR1E and POLR2D and POLR2K and POLR3A and POLR3K and POLR2H and POLR2G and POLR3D and POLR1C and POLR2L and POLR2A and POLR3C and POLR1D

30. MAR07164, EC 3.1.11.2
   H2O + RNA -> 0.18 AMP + 0.3 CMP + 0.34 GMP + H+ + 0.18 UMP  (cytosol)
   Genes: (RAD1 and RAD9A) or ATRIP or TREX2 or TREX1 Closed in the default model.

31. MAR07863, EC 2.7.4.14
   CDP + UDP <-> CTP + UMP  (cytosol)
   Genes: CMPK1

32. MAR08465, EC 2.7.4.14
   2 CDP <-> CMP + CTP  (cytosol)
   Genes: CMPK1

33. MAR07865, EC 2.7.4.14
   2 UDP <-> UMP + UTP  (cytosol)
   Genes: CMPK1

34. MAR07867, EC 2.7.4.14
   GDP + UDP <-> GTP + UMP  (cytosol)
   Genes: CMPK1

35. MAR07869, EC 2.7.4.14
   dADP + UDP <-> dATP + UMP  (cytosol)
   Genes: CMPK1

36. MAR08469, EC 2.7.4.14
   CDP + dADP <-> CMP + dATP  (cytosol)
   Genes: CMPK1

37. MAR07871, EC 2.7.4.14
   dCDP + UDP <-> dCTP + UMP  (cytosol)
   Genes: CMPK1

38. MAR08471, EC 2.7.4.14
   CDP + dCDP <-> CMP + dCTP  (cytosol)
   Genes: CMPK1

39. MAR07873, EC 2.7.4.14
   dGDP + UDP <-> dGTP + UMP  (cytosol)
   Genes: CMPK1

40. MAR08448, EC 2.7.4.14
   CDP + dGDP <-> CMP + dGTP  (cytosol)
   Genes: CMPK1

41. MAR08467, EC 2.7.4.14
   CDP + UDP <-> CMP + UTP  (cytosol)
   Genes: CMPK1

42. MAR04601, EC 2.7.1.113
   ATP + deoxyguanosine -> ADP + dGMP + H+  (mitochondria)
   Genes: DGUOK
   Evidence: PMID 15748706

43. MAR08481
   dADP + dGDP <-> dATP + dGMP  (mitochondria)

44. MAR04633, EC 2.7.1.76
   ATP + deoxyadenosine -> ADP + dAMP + H+  (cytosol)
   Genes: ADA
   Evidence: PMID 11812127, 202960

45. MAR04806, EC 2.1.2.2
   10-formyl-THF + GAR -> H+ + N-formyl-GAR + THF  (cytosol)
   Genes: GART
   Evidence: PMID 11381136, 4084560, 9265631

46. MAR05394, EC 3.5.4.15
   guanosine + H2O -> NH3 + xanthosine  (cytosol)
   Evidence: PMID 10348987, 14725335 Closed in the default model.

47. MAR07162, EC 2.7.7.8
   0.18 ADP + 0.3 CDP + 0.34 GDP + 0.18 UDP -> Pi + RNA  (cytosol)
   Genes: (POLR3G or POLR3GL) and (PAPOLA or PAPOLG or TENT2 or PAPOLB) and (TUT7 or TUT4 or TUT1) and POLR2J and POLR3B and POLR2B and POLR3E and POLR1H and POLR1A and POLR2E and POLRMT and POLR2F and POLR3H and POLR2C and POLR2I and MTPAP and POLR1B and POLR3F and POLR1E and POLR2D and POLR2K and POLR3A and POLR3K and POLR2H and POLR2G and POLR3D and POLR1C and POLR2L and POLR2A and POLR3C and POLR1D Closed in the default model.

48. MAR07713, EC 3.1.3.5
   AMP + H2O -> adenosine + Pi  (lysosome)
   Genes: NT5C2 or NT5C1A or NT5C3A or NT5C or NT5E or NT5C3B or NT5C1B or NT5M or NT5C1B-RDH14

49. MAR07716, EC 3.1.3.5
   H2O + UMP -> Pi + uridine  (lysosome)
   Genes: NT5C2 or NT5C1A or NT5C3A or NT5C or NT5E or NT5C3B or NT5C1B or NT5M or NT5C1B-RDH14

50. MAR07721, EC 3.1.3.5
   CMP + H2O -> cytidine + Pi  (lysosome)
   Genes: NT5C2 or NT5C1A or NT5C3A or NT5C or NT5E or NT5C3B or NT5C1B or NT5M or NT5C1B-RDH14

51. MAR07725, EC 3.1.3.-
   dTMP + H2O -> Pi + thymidine  (lysosome)
   Genes: NT5C2 or NT5C1A or NT5C3A or NT5C or NT5E or NT5C3B or NT5C1B or NT5M or NT5C1B-RDH14

52. MAR07728, EC 3.1.3.5
   GMP + H2O -> guanosine + Pi  (lysosome)
   Genes: NT5C2 or NT5C1A or NT5C3A or NT5C or NT5E or NT5C3B or NT5C1B or NT5M or NT5C1B-RDH14

53. MAR07800, EC 2.7.4.3
   ADP + GDP -> AMP + GTP  (cytosol)
   Genes: AK5 Closed in the default model.

54. MAR07801, EC 2.7.4.10
   ADP + GDP <-> AMP + GTP  (mitochondria)
   Genes: AK3

55. MAR07802, EC 2.7.4.3
   2 dADP -> dAMP + dATP  (cytosol)
   Genes: AK5 Closed in the default model.

56. MAR07866, EC 2.7.4.14
   2 UDP <-> UMP + UTP  (nucleus)
   Genes: CMPK1

57. MAR07864, EC 2.7.4.14
   CDP + UDP <-> CTP + UMP  (nucleus)
   Genes: CMPK1

58. MAR07885, EC 2.7.4.6
   ADP + CTP -> ATP + CDP  (nucleus)
   Genes: NME1-NME2 or NME1 or NME2 Closed in the default model.

59. MAR08449, EC 2.7.4.14
   CDP + dGDP <-> CMP + dGTP  (nucleus)
   Genes: CMPK1

60. MAR07874, EC 2.7.4.14
   dGDP + UDP <-> dGTP + UMP  (nucleus)
   Genes: CMPK1

61. MAR07888, EC 2.7.4.6
   ADP + dGTP -> ATP + dGDP  (nucleus)
   Genes: NME1-NME2 or NME1 or NME2 Closed in the default model.

62. MAR08451, EC 2.7.4.14
   dCDP + dGDP <-> dCMP + dGTP  (nucleus)
   Genes: CMPK1

63. MAR08453, EC 2.7.4.14
   2 dCDP <-> dCMP + dCTP  (nucleus)
   Genes: CMPK1

64. MAR08455, EC 2.7.4.14
   dADP + dCDP <-> dATP + dCMP  (nucleus)
   Genes: CMPK1

65. MAR07870, EC 2.7.4.14
   dADP + UDP <-> dATP + UMP  (nucleus)
   Genes: CMPK1

66. MAR07892, EC 2.7.4.6
   ADP + dATP -> ATP + dADP  (nucleus)
   Genes: NME1-NME2 or NME1 or NME2 Closed in the default model.

67. MAR08470, EC 2.7.4.14
   CDP + dADP <-> CMP + dATP  (nucleus)
   Genes: CMPK1

68. MAR07868, EC 2.7.4.14
   GDP + UDP <-> GTP + UMP  (nucleus)
   Genes: CMPK1

69. MAR07872, EC 2.7.4.14
   dCDP + UDP <-> dCTP + UMP  (nucleus)
   Genes: CMPK1

70. MAR07891, EC 2.7.4.6
   ADP + dCTP -> ATP + dCDP  (nucleus)
   Genes: NME1-NME2 or NME1 or NME2 Closed in the default model.

71. MAR08457, EC 2.7.4.14
   dCDP + UDP <-> dCMP + UTP  (nucleus)
   Genes: CMPK1

72. MAR08459, EC 2.7.4.14
   ADP + dCDP <-> ATP + dCMP  (nucleus)
   Genes: CMPK1

73. MAR08460, EC 2.7.4.14
   CDP + dCDP <-> CTP + dCMP  (nucleus)
   Genes: CMPK1

74. MAR08466, EC 2.7.4.14
   2 CDP <-> CMP + CTP  (nucleus)
   Genes: CMPK1

75. MAR08462, EC 2.7.4.14
   dCDP + GDP <-> dCMP + GTP  (nucleus)
   Genes: CMPK1

76. MAR08478, EC 2.7.1.74
   ADP + dCMP + H+ <-> ATP + deoxycytidine  (nucleus)
   Genes: DCK

77. MAR08479, EC 2.7.1.74
   dCMP + H+ + UDP <-> deoxycytidine + UTP  (nucleus)
   Genes: DCK

78. MAR08480, EC 3.5.4.5
   deoxycytidine + H2O -> deoxyuridine + NH3  (nucleus)
   Genes: AICDA Closed in the default model.

79. MAR07884, EC 2.7.4.6
   ADP + UTP -> ATP + UDP  (nucleus)
   Genes: NME1-NME2 or NME1 or NME2 Closed in the default model.

80. MAR08468, EC 2.7.4.14
   CDP + UDP <-> CMP + UTP  (nucleus)
   Genes: CMPK1

81. MAR08472, EC 2.7.4.14
   CDP + dCDP <-> CMP + dCTP  (nucleus)
   Genes: CMPK1

82. MAR07876, EC 2.7.4.14
   ADP + UDP <-> ATP + UMP  (nucleus)
   Genes: CMPK1

83. MAR08458, EC 2.7.4.14
   ADP + CDP <-> ATP + CMP  (nucleus)
   Genes: CMPK1

84. MAR08464, EC 2.7.4.14
   CDP + GDP <-> CMP + GTP  (nucleus)
   Genes: CMPK1

85. MAR07875, EC 2.7.4.14
   ADP + UDP <-> ATP + UMP  (mitochondria)
   Genes: CMPK2

86. MAR07717
   H2O + UMP -> Pi + uridine  (mitochondria)
   Genes: NT5C2 or NT5C1A or NT5C3A or NT5C or NT5E or NT5C3B or NT5C1B or NT5M or NT5C1B-RDH14

87. MAR07878, EC 2.7.4.6
   ADP + dITP -> ATP + dIDP  (cytosol)
   Genes: NME1-NME2 or NME3 or NME4 or NME5 or NME7 or NME6 or NME1 or NME2 Closed in the default model.

88. MAR07879, EC 3.6.1.19
   dITP + H2O -> dIMP + H+ + PPi  (cytosol)
   Genes: ITPA

89. MAR07880, EC 3.1.3.-
   dIMP + H2O -> deoxyinosine + Pi  (cytosol)
   Genes: NT5C

90. MAR07881, EC 2.7.4.6
   ADP + dITP -> ATP + dIDP  (nucleus)
   Genes: NME1-NME2 or NME1 or NME2 Closed in the default model.

91. MAR07882, EC 2.7.4.6
   ADP + GTP -> ATP + GDP  (nucleus)
   Genes: NME1-NME2 or NME1 or NME2 Closed in the default model.

92. MAR07883, EC 2.7.4.6
   ADP + UTP <-> ATP + UDP  (mitochondria)
   Genes: NME1-NME2 or NME3 or NME4 or NME5 or NME7 or AK9 or NME6 or NME1 or NME2

93. MAR07886, EC 2.7.4.6
   ADP + dTTP -> ATP + dTDP  (mitochondria)
   Genes: NME1-NME2 or NME3 or NME4 or NME5 or NME7 or AK9 or NME6 or NME1 or NME2 Closed in the default model.

94. MAR07887, EC 2.7.4.6
   ADP + dTTP -> ATP + dTDP  (nucleus)
   Genes: NME1-NME2 or NME1 or NME2 Closed in the default model.

95. MAR07889, EC 2.7.4.6
   ADP + dUTP -> ATP + dUDP  (nucleus)
   Genes: NME1-NME2 or NME1 or NME2 Closed in the default model.

96. MAR07890, EC 2.7.4.6
   ADP + dCTP -> ATP + dCDP  (mitochondria)
   Genes: NME1-NME2 or NME3 or NME4 or NME5 or NME7 or AK9 or NME6 or NME1 or NME2 Closed in the default model.

97. MAR07893, EC 2.7.4.6
   ADP + ITP -> ATP + IDP  (nucleus)
   Genes: NME1-NME2 or NME1 or NME2 Closed in the default model.

98. MAR08083, EC 3.1.4.35
   cGMP + H2O -> GMP + H+  (nucleus)
   Genes: PDE4A or PDE8A or PDE6C or PDE4C or PDE10A or PDE8B or PDE4D or PDE1A or PDE1B or PDE11A or PDE6A or PDE6B or IL18BP or PDE5A or PDE6H or PDE3B or PDE1C or PDE6D or PDE9A or PDE7B or PDE3A or PDE4B or PDE6G or PDE2A or PDE7A Closed in the default model.

99. MAR08085, EC 3.1.4.17
   cGMP + H2O -> GMP + H+  (Golgi apparatus)
   Genes: PDE4A or PDE8A or PDE6C or PDE4C or PDE10A or PDE8B or PDE4D or PDE1A or PDE1B or PDE11A or PDE6A or PDE6B or IL18BP or PDE5A or PDE6H or PDE3B or PDE1C or PDE6D or PDE9A or PDE7B or PDE3A or PDE4B or PDE6G or PDE2A or PDE7A Closed in the default model.

100. MAR08087, EC 3.1.4.17
   cAMP + H2O -> AMP + H+  (Golgi apparatus)
   Genes: PDE4A or PDE8A or PDE6C or PDE4C or PDE10A or PDE8B or PDE4D or PDE1A or PDE1B or PDE11A or PDE6A or PDE6B or IL18BP or PDE5A or PDE6H or PDE3B or PDE1C or PDE6D or PDE9A or PDE7B or PDE3A or PDE4B or PDE6G or PDE2A or PDE7A Closed in the default model.

101. MAR08443, EC 3.6.1.13
   ADP-glucose + H2O -> AMP + glucose-1-phosphate + 2 H+  (cytosol)
   Genes: NUDT5 or ADPRM or NUDT9 Closed in the default model.

102. MAR08444, EC 3.6.1.13
   ADP-mannose + H2O -> AMP + 2 H+ + mannose-1-phosphate  (cytosol)
   Genes: NUDT5 or ADPRM or NUDT9 Closed in the default model.

103. MAR08445
   ATP + cytidine -> ADP + CMP + H+  (mitochondria)
   Genes: UCK1 or UCK2 or UCKL1

104. MAR08446, EC 3.5.4.5
   cytidine + H2O -> NH3 + uridine  (nucleus)
   Genes: AICDA Closed in the default model.

105. MAR08461, EC 2.7.4.3
   dCDP + GDP -> dCMP + GTP  (cytosol)
   Genes: AK5 Closed in the default model.

106. MAR08473, EC 3.5.4.4
   deoxyadenosine + H2O -> deoxyinosine + NH3  (extracellular)
   Genes: ADA

107. MAR08474, EC 3.6.1.5, 3.6.1.6, 3.6.1.42
   ATP + 2 H2O -> AMP + 2 H+ + 2 Pi  (extracellular)
   Genes: ENTPD2 or ENTPD1 or ENTPD3 or CANT1 or ENTPD5 or ENTPD8 or ENTPD4 or ENTPD6 Closed in the default model.

108. MAR08477
   ADP + dCMP + H+ <-> ATP + deoxycytidine  (mitochondria)
   Genes: DCK

109. MAR08482, EC 1.8.1.9
   H+ + NADPH + oxidized thioredoxin -> NADP+ + thioredoxin  (mitochondria)
   Genes: TXNRD2 or TXNRD3 or TXNRD1 Closed in the default model.

110. MAR08483, EC 3.6.1.23
   dUTP + H2O -> dUMP + H+ + PPi  (nucleus)
   Genes: DUT

111. MAR08485, EC 3.6.1.6
   H2O + UDP -> H+ + Pi + UMP  (Golgi apparatus)
   Genes: CANT1 or ENTPD4 or ENTPD6

112. MAR08486, EC 2.4.2.1
   adenosine + Pi <-> adenine + ribose-1-phosphate  (cytosol)
   Genes: PNP

113. MAR08487, EC 3.1.3.5
   H2O + UMP -> Pi + uridine  (extracellular)
   Genes: NT5C3A or NT5E Closed in the default model.

114. MAR08488, EC 3.6.1.19
   H2O + XTP -> H+ + PPi + xanthosine-5-phosphate  (cytosol)
   Genes: ITPA

115. MAR08489, EC 3.6.1.19
   H2O + ITP -> H+ + IMP + PPi  (cytosol)
   Genes: ITPA

116. MAR04640, EC 2.7.4.4, 2.7.4.9
   ATP + dUMP -> ADP + dUDP  (mitochondria)
   Genes: DTYMK
   Evidence: PMID 13363863, 13363863

117. MAR06625, EC 2.7.1.21
   ATP + deoxyuridine -> ADP + dUMP + H+  (mitochondria)
   Genes: TK2 Closed in the default model.

118. MAR06626, EC 3.1.3.-
   dUMP + H2O -> deoxyuridine + Pi  (mitochondria)
   Genes: NT5C or NT5M Closed in the default model.

Subsystem: Nucleotide metabolism